Cardiolipin Biosynthesis CL(16:0/a-21:0/23:0/25:0) (SMP0282850)

Organism: Mus musculus
Category: Metabolite Pathway / Metabolic

Summary
Cardiolipin (CL) is an important component of the inner mitochondrial membrane where it constitutes about 20% of the total lipid composition. It is essential for the optimal function of numerous enzymes that are involved in mitochondrial energy metabolism (Wikipedia). Cardiolipin biosynthesis occurs mainly in the mitochondria, but there also exists an alternative synthesis route for CDP-diacylglycerol that takes place in the endoplasmic reticulum. This second route may supplement this pathway. All membrane-localized enzymes are coloured dark green in the image. First, dihydroxyacetone phosphate (or glycerone phosphate) from glycolysis is used by the cytosolic enzyme glycerol-3-phosphate dehydrogenase [NAD(+)] to synthesize sn-glycerol 3-phosphate. Second, the mitochondrial outer membrane enzyme glycerol-3-phosphate acyltransferase esterifies an acyl-group to the sn-1 position of sn-glycerol 3-phosphate to form 1-acyl-sn-glycerol 3-phosphate (lysophosphatidic acid or LPA). Third, the enzyme 1-acyl-sn-glycerol-3-phosphate acyltransferase converts LPA into phosphatidic acid (PA or 1,2-diacyl-sn-glycerol 3-phosphate) by esterifying an acyl-group to the sn-2 position of the glycerol backbone. PA is then transferred to the inner mitochondrial membrane to continue cardiolipin synthesis. Fourth, magnesium-dependent phosphatidate cytidylyltransferase catalyzes the conversion of PA into CDP-diacylglycerol. Fifth, CDP-diacylglycerol--glycerol-3-phosphate 3-phosphatidyltransferase synthesizes phosphatidylglycerophosphate (PGP). Sixth, phosphatidylglycerophosphatase and protein-tyrosine phosphatase dephosphorylates PGP to form phosphatidylglycerol (PG). Last, cardiolipin synthase catalyzes the synthesis of cardiolipin by transferring a phosphatidyl group from a second CDP-diacylglycerol to PG. It requires a divalent metal cation cofactor.

Proteins
Glycerol-3-phosphate dehydrogenase [NAD(+)], cytoplasmic (Gpd1, P13707); Glycerol-3-phosphate dehydrogenase [NAD(+)], cytoplasmic (Gpd1, Q5DTS5); 1-Acyl-sn-glycerol-3-phosphate acyltransferase epsilon (Agpat5, Q9D1E8); 1-acyl-sn-glycerol-3-phosphate acyltransferase epsilon (Agpat5, Q8CGN6); Phosphatidate cytidylyltransferase 2 (Cds2, Q99L43); Phosphatidate cytidylyltransferase 2 (Cds2, Q6NSU1); CDP-diacylglycerol--glycerol-3-phosphate 3-phosphatidyltransferase, mitochondrial (Pgs1, Q8BHF7); CDP-diacylglycerol--glycerol-3-phosphate 3-phosphatidyltransferase, mitochondrial (Pgs1, Q8R4R7); Phosphatidylglycerophosphatase and protein-tyrosine phosphatase 1 (Ptpmt1, Q66GT5); Phosphatidylglycerophosphatase and protein-tyrosine phosphatase 1 (Ptpmt1, Q9D622); Glycerol-3-phosphate acyltransferase

Genes in the diagram
Gpam

Metabolites
Anteisoheneicosanoyl-CoA; Coenzyme A; Cytidine monophosphate; Cytidine triphosphate; Dihydroxyacetone phosphate; Glycerol 3-phosphate; Hydrogen Ion; LysoPA(16:0/0:0); NAD; NADH; PG(16:0/16:0); Phosphate; Pyrophosphate; Water

Reactions among these elements
1. Dihydroxyacetone phosphate + NADH => Glycerol 3-phosphate + NAD; catalysed by Glycerol-3-phosphate dehydrogenase [NAD(+)], cytoplasmic (Gpd1)

References
PMID 3027100, PMID 3755721, PMID 3015943, PMID 1721057, PMID 16682971, PMID 16141072